One subsystem of AGORA2 Escherichia coli 541 15, a genome-scale metabolic model of Escherichia coli 541 15, version 2.01: 23 reactions and 21 genes.

- 2 ATP + L-glutamine + H2O + Bicarbonate → 2 ADP + Carbamoyl phosphate + L-glutamate + 2 H+ + phosphate in the cytosol. Carbamoyl-Phosphate Synthase (Glutamine-Hydrolysing) (EC 6.3.5.5), encoded by 752785.3.665_1.peg or 752785.3.666_4.peg. Rhea 18636; KEGG R00575; MetaNetX MNXR96485.
- L-aspartate + Carbamoyl phosphate → N-Carbamoyl-L-aspartate + H+ + phosphate in the cytosol. aspartate carbamoyltransferase (EC 2.1.3.2), encoded by 752785.3.372_5.peg. Rhea 20016; KEGG R01397; MetaNetX MNXR96080.
- (S)-dihydroorotate + H2O ⇌ N-Carbamoyl-L-aspartate + H+ in the cytosol. Dihydroorotase (EC 3.5.2.3), encoded by 752785.3.4003_6.peg. Rhea 24299; KEGG R01993; MetaNetX MNXR97428.
- ATP + L-glutamine + H2O + UTP → ADP + CTP + L-glutamate + 2 H+ + phosphate in the cytosol. CTP Synthase (Glutamine) (EC 6.3.4.2), encoded by 752785.3.2833_19.peg. Rhea 26429; KEGG R00573; MetaNetX MNXR96945.
- (S)-dihydroorotate + Ubiquinone-8 → Orotate + Ubiquinol-8 in the cytosol. dihydoorotic acid dehydrogenase (quinone8) (EC 1.3.5.2), encoded by 752785.3.4120_12.peg. MetaNetX MNXR68704.
- Orotate + 5-Phospho-alpha-D-ribose 1-diphosphate → Orotidine 5-phosphate + Diphosphate in the cytosol. Orotidine-5-phosphate pyrophosphate phosphoribosyltransferase (EC 2.4.2.10), encoded by 752785.3.3277_13.peg. MetaNetX MNXR69599.
- H+ + Orotidine 5-phosphate → CO2 + UMP in the cytosol. Orotidine-5-Phosphate Decarboxylase (EC 4.1.1.23), encoded by 752785.3.3334_14.peg. Rhea 11599; KEGG R00965; MetaNetX MNXR102190.
- (S)-dihydroorotate + Menaquinone 8 → Menaquinol 8 + Orotate in the cytosol. dihydroorotic acid (menaquinone-8) (EC 1.3.5.2), encoded by 752785.3.4120_12.peg. MetaNetX MNXR26702.
- ATP + Uridine → ADP + H+ + UMP in the cytosol. Uridine Kinase (ATP:Uridine) (EC 2.7.1.213, 2.7.1.48), encoded by EC54115_RS19365 or WP_001295424.1 or (WP_000808394.1 or EC54115_RS10335). KEGG R00964; MetaNetX MNXR105162.
- Cytidine + dCTP → CMP + dCDP + H+ in the cytosol. cytidine kinase (dCTP:Cytidine) (EC 2.7.1.48), encoded by EC54115_RS19365 or (WP_000808394.1 or EC54115_RS10335). MetaNetX MNXR73903.
- Cytidine + dUTP → CMP + dUDP + H+ in the cytosol. cytidine kinase (dUTP:Cytidine) (EC 2.7.1.48), encoded by EC54115_RS19365 or (EC54115_RS10335 or WP_000808394.1). MetaNetX MNXR73904.
- Cytidine + dATP → CMP + dADP + H+ in the cytosol. cytidine kinase (dATP:Cytidine) (EC 2.7.1.48), encoded by EC54115_RS19365 or (WP_000808394.1 or EC54115_RS10335). MetaNetX MNXR59265.
- Cytidine + dGTP → CMP + dGDP + H+ in the cytosol. cytidine kinase (dGTP:Cytidine) (EC 2.7.1.48), encoded by EC54115_RS19365 or (WP_000808394.1 or EC54115_RS10335). MetaNetX MNXR73843.
- Cytidine + dTTP → CMP + dTDP + H+ in the cytosol. cytidine kinase (dTTP:Cytidine) (EC 2.7.1.48), encoded by EC54115_RS19365 or (EC54115_RS10335 or WP_000808394.1). MetaNetX MNXR73844.
- GTP + Uridine → GDP + H+ + UMP in the cytosol. uridine kinase (GTP:Uridine) (EC 2.7.1.48), encoded by EC54115_RS19365 or WP_001295424.1 or (WP_000808394.1 or EC54115_RS10335). KEGG R00968; MetaNetX MNXR105163.
- ITP(3-) + Uridine → H+ + IDP(3-) + UMP in the cytosol. uridine kinase (ITP:Uridine) (EC 2.7.1.48), encoded by EC54115_RS19365 or WP_001295424.1 or (WP_000808394.1 or EC54115_RS10335). KEGG R00970; MetaNetX MNXR105164.
- Uridine + UTP → H+ + UDP + UMP in the cytosol. uridine kinase (UTP:Uridine) (EC 2.7.1.48), encoded by EC54115_RS19365 or (WP_000808394.1 or EC54115_RS10335). MetaNetX MNXR73712.
- dCTP + Uridine → dCDP + H+ + UMP in the cytosol. uridine kinase (dCTP:Uridine) (EC 2.7.1.48), encoded by EC54115_RS19365 or (EC54115_RS10335 or WP_000808394.1). MetaNetX MNXR73895.
- dUTP + Uridine → dUDP + H+ + UMP in the cytosol. uridine kinase (dUTP:Uridine) (EC 2.7.1.48), encoded by EC54115_RS19365 or (WP_000808394.1 or EC54115_RS10335). MetaNetX MNXR73896.
- dATP + Uridine → dADP + H+ + UMP in the cytosol. uridine kinase (dATP:Uridine) (EC 2.7.1.48), encoded by EC54115_RS19365 or (EC54115_RS10335 or WP_000808394.1). MetaNetX MNXR59266.
- dGTP + Uridine → dGDP + H+ + UMP in the cytosol. uridine kinase (dGTP:Uridine) (EC 2.7.1.48), encoded by EC54115_RS19365 or (WP_000808394.1 or EC54115_RS10335). MetaNetX MNXR73814.
- dTTP + Uridine → dTDP + H+ + UMP in the cytosol. uridine kinase (dTTP:Uridine) (EC 2.7.1.48), encoded by EC54115_RS19365 or (EC54115_RS10335 or WP_000808394.1). MetaNetX MNXR73845.
- alpha-D-Ribose 5-phosphate + uracil ⇌ H2O + Pseudouridine 5-phosphate in the cytosol. yUMP synthetase (EC 4.2.1.70), encoded by (EC54115_RS17785 and EC54115_RS15910) or (EC54115_RS07880 and EC54115_RS04870 and EC54115_RS24080 and (WP_000846343.1 or EC54115_RS04635) and EC54115_RS19915 and EC54115_RS21055). MetaNetX MNXR70083.

Subsystem: Pyrimidine synthesis